One subsystem of Path2Models BMID000000142362, a genome-scale metabolic model of Neisseria meningitidis serogroup B / serotype 15 (strain H44/76): 4 reactions and 3 genes.
The model assigns no subsystems; reactions are grouped by the KEGG pathway of their KEGG reaction, so a group may be only a fragment of its pathway. Arrows are two-way because the pipeline did not curate directions.

1. Glutathione: 15-HPETE oxidoreductase, EC 1.11.1.9
   15(S)-HPETE(1-) + 2 glutathione <=> glutathione disulfide(2-) + H2O + 15(S)-HETE(1-)  (intracellular)
   Genes: NMBH4476_0605
   KEGG R07035

2. Glutathione: 5-HPETE oxidoreductase, EC 1.11.1.9
   2 glutathione + 5(S)-HPTE <=> glutathione disulfide(2-) + H2O + 5-hydroxy-6E,8Z,11Z,14Z-icosatetraenoate  (intracellular)
   Genes: NMBH4476_0605
   KEGG R07034

3. Phosphatidylcholine 2-acylhydrolase, EC 3.1.1.4
   arachidonate + 1-acylglycerophosphocholine <=> a 1,2-diacyl-sn-glycero-3-phosphocholine + H2O  (intracellular)
   Genes: NMBH4476_0457
   KEGG R01317

4. (5-Glutamyl)-peptide:amino-acid 5-glutamyltransferase, EC 2.3.2.2
   H(+) + an L-amino acid + leukotriene C4 <=> 5-L-glutamyl amino acid + leukotriene D4  (intracellular)
   Genes: NMBH4476_1114
   KEGG R03867

Subsystem: Arachidonic acid metabolism